One subsystem of SRR9221938.asm1 (Gibbons-Lab/2021_microbiome_course_data), a genome-scale metabolic model of an organism or community that the file does not name: 11 reactions and 11 genes.
The model file names no subsystems; reactions are grouped by the subsystem or pathway that their identifiers have in BiGG, VMH, KEGG or MetaCyc, so a group may be only a fragment of its pathway.

1. Allantoinase, EC 3.5.2.5
   Allantoin + H2O → Allantoate + H+  (cytosol)
   Genes: k141_33_5

2. Carbamate kinase, EC 2.7.2.2
   ATP + CO2 + Ammonium ⇌ ADP + Carbamoyl phosphate + 2 H+  (cytosol)
   Genes: k141_195_7

3. Glycine cleavage system, cytosol, EC 1.4.4.2, 1.8.1.4, 2.1.2.10
   CO2 + 5,10-Methylenetetrahydrofolate + Nicotinamide adenine dinucleotide - reduced + Ammonium → Glycine + Nicotinamide adenine dinucleotide + 5,6,7,8-Tetrahydrofolate  (cytosol)
   Genes: k141_195_26

4. NADH:flavorubredoxin oxidoreductase, EC 1.7.1.14
   H+ + Nicotinamide adenine dinucleotide - reduced + 2 Nitric oxide → H2O + Nitrous oxide + Nicotinamide adenine dinucleotide  (cytosol)
   Genes: (k141_119_21 and k141_139_71) or (k141_139_71 and k141_180_4)

5. Nitrous oxide reductase (nadh), EC 1.7.99.6
   H+ + Nitrous oxide + Nicotinamide adenine dinucleotide - reduced → H2O + Nitrogen + Nicotinamide adenine dinucleotide  (cytosol)
   Genes: k141_55_34

6. Nitrite Reductase (NADPH), EC 1.7.1.4
   5 H+ + 3 Nicotinamide adenine dinucleotide phosphate - reduced + Nitrite → 2 H2O + 3 Nicotinamide adenine dinucleotide phosphate + Ammonium  (cytosol)
   Genes: k141_15_7

7. Ureidoglycolate hydrolase, EC 3.5.1.116, 3.5.3.19
   H2O + 2 H+ + (-)-Ureidoglycolate → CO2 + Glyoxylate + 2 Ammonium  (cytosol)

8. Urea carboxylase, EC 6.3.4.6
   ATP + Bicarbonate + Urea ⇌ ADP + Allophanate + H+ + Phosphate  (cytosol)
   Genes: k141_176_19

9. Allophanate hydrolase, EC 3.5.1.54
   Allophanate + H2O + 3 H+ → 2 CO2 + 2 Ammonium  (cytosol)
   Genes: k141_176_19

10. Glutamate dehydrogenase (NAD), EC 1.4.1.2, 1.4.1.3, 1.4.1.4
   L-Glutamate + H2O + Nicotinamide adenine dinucleotide ⇌ 2-Oxoglutarate + 2 H+ + Nicotinamide adenine dinucleotide - reduced + Ammonia  (cytosol)
   Genes: k141_120_5

11. L-glutamate ferredoxin oxidoreductase, EC 1.4.7.1
   2-Oxoglutarate + 2 Reduced ferredoxin + L-Glutamine + 2 H+ → 2 Oxidized ferredoxin + 2 L-Glutamate  (cytosol)
   Genes: k141_40_20

Genes: k141_33_5, k141_176_19, k141_195_7, k141_120_5, k141_40_20, k141_195_26, k141_55_34, k141_119_21, k141_139_71, k141_180_4, k141_15_7

Subsystem: Nitrogen metabolism